Carbon metabolism - Antrostomus carolinensis (chuck-will's-widow)
KEGG pathway acar01200
Organism: Antrostomus carolinensis (chuck-will's-widow) (Eukaryotes > Animals > Birds > other Neoaves)
Genes are placed on KEGG's reference pathway by orthology. The organism may not use every step.
Only part of this genome's gene assignments is listed here.
Class: Pathway map

Pentose phosphate pathway (Pentose phosphate cycle) (module M00004, complete in this genome):
1) beta-D-Glucose 6-phosphate => D-Glucono-1,5-lactone 6-phosphate. beta-D-Glucose 6-phosphate + NADP+ <=> D-Glucono-1,5-lactone 6-phosphate + NADPH + H+ (R02736, EC 1.1.1.363, 1.1.1.49). Catalysed by hexose-6-phosphate dehydrogenase: H6PD (104527207).
2) D-Glucono-1,5-lactone 6-phosphate => 6-Phospho-D-gluconate. D-Glucono-1,5-lactone 6-phosphate + H2O <=> 6-Phospho-D-gluconate (R02035, EC 3.1.1.31). Catalysed by hexose-6-phosphate dehydrogenase: H6PD.
3) 6-Phospho-D-gluconate => D-Ribulose 5-phosphate. 6-Phospho-D-gluconate + NADP+ <=> D-Ribulose 5-phosphate + CO2 + NADPH + H+ (R01528, EC 1.1.1.44). Catalysed by 6-phosphogluconate dehydrogenase: PGD (104518336). Alternatively: 6-Phospho-D-gluconate + NAD+ <=> D-Ribulose 5-phosphate + CO2 + NADH + H+ (R10221, EC 1.1.1.343). Catalysed by 6-phosphogluconate dehydrogenase: PGD.
4) D-Ribulose 5-phosphate <=> D-Xylulose 5-phosphate (R01529, EC 5.1.3.1). Catalysed by ribulose-phosphate 3-epimerase: RPE (104519429).
5) From the product of step 3: D-Ribulose 5-phosphate <=> D-Ribose 5-phosphate. D-Ribose 5-phosphate <=> D-Ribulose 5-phosphate (R01056, EC 5.3.1.6). Catalysed by ribose 5-phosphate isomerase A: RPIA (104523563).
6) D-Ribose 5-phosphate + D-Xylulose 5-phosphate <=> Sedoheptulose 7-phosphate + D-Glyceraldehyde 3-phosphate. Sedoheptulose 7-phosphate + D-Glyceraldehyde 3-phosphate <=> D-Ribose 5-phosphate + D-Xylulose 5-phosphate (R01641, EC 2.2.1.1). Catalysed by transketolase: TKT (104523569).
7) Sedoheptulose 7-phosphate + D-Glyceraldehyde 3-phosphate <=> D-Erythrose 4-phosphate + D-Fructose 6-phosphate (R08575, EC 2.2.1.2). Catalysed by transaldolase: TALDO1 (104524133).
8) D-Erythrose 4-phosphate + D-Xylulose 5-phosphate <=> D-Fructose 6-phosphate + D-Glyceraldehyde 3-phosphate. D-Fructose 6-phosphate + D-Glyceraldehyde 3-phosphate <=> D-Erythrose 4-phosphate + D-Xylulose 5-phosphate (R01067, EC 2.2.1.1). Catalysed by transketolase: TKT.
9) D-Fructose 6-phosphate <=> alpha-D-Glucose 6-phosphate. alpha-D-Glucose 6-phosphate <=> D-Fructose 6-phosphate (R13199, EC 5.3.1.9). Catalysed by glucose-6-phosphate isomerase: GPI (104520698).
10) alpha-D-Glucose 6-phosphate <=> beta-D-Glucose 6-phosphate (R02739, EC 5.3.1.9). Catalysed by glucose-6-phosphate isomerase: GPI.

Glycolysis (Embden-Meyerhof pathway), glucose => pyruvate (module M00001, complete in this genome):
1) alpha-D-Glucose => alpha-D-Glucose 6-phosphate. ATP + alpha-D-Glucose <=> ADP + alpha-D-Glucose 6-phosphate (R01786, EC 2.7.1.1). Catalysed by hexokinase: 104524158, HKDC1 (104528495), HK1 (104529267).
2) alpha-D-Glucose 6-phosphate <=> D-Fructose 6-phosphate. Reaction R13199 (GPI), as in step 9 of module M00004.
3) D-Fructose 6-phosphate => D-Fructose 1,6-bisphosphate. ATP + D-Fructose 6-phosphate <=> ADP + D-Fructose 1,6-bisphosphate (R00756, EC 2.7.1.11). Catalysed by 6-phosphofructokinase 1: 104526086, PFKP (104529385).
4) D-Fructose 1,6-bisphosphate <=> Glycerone phosphate + D-Glyceraldehyde 3-phosphate (R01068, EC 4.1.2.13). Catalysed by fructose-bisphosphate aldolase, class I: 104518854, 104532903.
5) Glycerone phosphate <=> D-Glyceraldehyde 3-phosphate. D-Glyceraldehyde 3-phosphate <=> Glycerone phosphate (R01015, EC 5.3.1.1). Catalysed by triosephosphate isomerase (TIM): TPI1 (104526425).
6) D-Glyceraldehyde 3-phosphate <=> 3-Phospho-D-glyceroyl phosphate. D-Glyceraldehyde 3-phosphate + Orthophosphate + NAD+ <=> 3-Phospho-D-glyceroyl phosphate + NADH + H+ (R01061, EC 1.2.1.12). Catalysed by glyceraldehyde 3-phosphate dehydrogenase (phosphorylating): GAPDH (104518546).
7) 3-Phospho-D-glyceroyl phosphate <=> 3-Phospho-D-glycerate. ATP + 3-Phospho-D-glycerate <=> ADP + 3-Phospho-D-glyceroyl phosphate (R01512, EC 2.7.2.3). Catalysed by phosphoglycerate kinase: PGK1 (104525788).
8) 3-Phospho-D-glycerate <=> 2-Phospho-D-glycerate. 2-Phospho-D-glycerate <=> 3-Phospho-D-glycerate (R01518, EC 5.4.2.11). Catalysed by 2,3-bisphosphoglycerate-dependent phosphoglycerate mutase: 104518367.
9) 2-Phospho-D-glycerate <=> Phosphoenolpyruvate. 2-Phospho-D-glycerate <=> Phosphoenolpyruvate + H2O (R00658, EC 4.2.1.11). Catalysed by enolase 1/2/3: 104524573, 104526141; enolase 4: ENO4 (104526806).
10) Phosphoenolpyruvate => Pyruvate. ATP + Pyruvate <=> ADP + Phosphoenolpyruvate (R00200, EC 2.7.1.40). Catalysed by pyruvate kinase: PKM (104518580).

Citrate cycle, second carbon oxidation, 2-oxoglutarate => oxaloacetate (module M00011, complete in this genome):
1) 2-Oxoglutarate + Enzyme N6-(lipoyl)lysine => [Dihydrolipoyllysine-residue succinyltransferase] S-succinyldihydrolipoyllysine. 2-Oxoglutarate + Thiamin diphosphate <=> 3-Carboxy-1-hydroxypropyl-ThPP + CO2 (R00621, EC 1.2.4.2). Catalysed by 2-oxoglutarate dehydrogenase E1 component: OGDHL (104523568). Then: 3-Carboxy-1-hydroxypropyl-ThPP + Enzyme N6-(lipoyl)lysine <=> [Dihydrolipoyllysine-residue succinyltransferase] S-succinyldihydrolipoyllysine + Thiamin diphosphate (R03316, EC 1.2.4.2). Catalysed by 2-oxoglutarate dehydrogenase E1 component: OGDHL. Alternatively: 2-Oxoglutarate + Enzyme N6-(lipoyl)lysine <=> [Dihydrolipoyllysine-residue succinyltransferase] S-succinyldihydrolipoyllysine + CO2 (R01700, EC 1.2.4.2). Catalysed by 2-oxoglutarate dehydrogenase E1 component: OGDHL.
2) [Dihydrolipoyllysine-residue succinyltransferase] S-succinyldihydrolipoyllysine => Succinyl-CoA + Enzyme N6-(dihydrolipoyl)lysine. Succinyl-CoA + Enzyme N6-(dihydrolipoyl)lysine <=> CoA + [Dihydrolipoyllysine-residue succinyltransferase] S-succinyldihydrolipoyllysine (R02570, EC 2.3.1.61). Catalysed by 2-oxoglutarate dehydrogenase E2 component (dihydrolipoamide succinyltransferase): DLST (104524154).
3) Enzyme N6-(dihydrolipoyl)lysine => Enzyme N6-(lipoyl)lysine. Enzyme N6-(dihydrolipoyl)lysine + NAD+ <=> Enzyme N6-(lipoyl)lysine + NADH + H+ (R07618, EC 1.8.1.4). Catalysed by dihydrolipoyl dehydrogenase: DLD (104530936).
4) Succinyl-CoA <=> Succinate. GTP + Succinate + CoA <=> GDP + Orthophosphate + Succinyl-CoA (R00432, EC 6.2.1.4). Catalysed by succinyl-CoA synthetase alpha subunit: SUCLG1 (104518764); succinyl-CoA synthetase beta subunit: SUCLG2 (104530015), SUCLA2 (104532074). Alternatively: ITP + Succinate + CoA <=> IDP + Orthophosphate + Succinyl-CoA (R00727, EC 6.2.1.4). Catalysed by succinyl-CoA synthetase alpha subunit: SUCLG1; succinyl-CoA synthetase beta subunit: SUCLG2, SUCLA2.
5) Succinate <=> Fumarate. Quinone + Succinate <=> Hydroquinone + Fumarate (R02164, EC 1.3.5.1). Catalysed by succinate dehydrogenase (ubiquinone) flavoprotein subunit: SDHA (104522428); succinate dehydrogenase (ubiquinone) iron-sulfur subunit: SDHB (104530902); succinate dehydrogenase (ubiquinone) cytochrome b560 subunit: SDHC (104522861); succinate dehydrogenase (ubiquinone) membrane anchor subunit: SDHD (104519253).
6) Fumarate <=> (S)-Malate. (S)-Malate <=> Fumarate + H2O (R01082, EC 4.2.1.2). Catalysed by fumarate hydratase, class II: FH (104519009).
7) (S)-Malate <=> Oxaloacetate. (S)-Malate + NAD+ <=> Oxaloacetate + NADH + H+ (R00342, EC 1.1.1.37). Catalysed by malate dehydrogenase: MDH1 (104524070); malate dehydrogenase: MDH2 (104520946).

Propanoyl-CoA metabolism, propanoyl-CoA => succinyl-CoA (module M00741, complete in this genome):
1) Propanoyl-CoA => (S)-Methylmalonyl-CoA. ATP + Propanoyl-CoA + HCO3- <=> ADP + Orthophosphate + (S)-Methylmalonyl-CoA (R01859, EC 6.4.1.3). Catalysed by propionyl-CoA carboxylase alpha subunit: 104529133; propionyl-CoA carboxylase beta subunit: PCCB (104518057).
2) (S)-Methylmalonyl-CoA => (R)-Methylmalonyl-CoA. (R)-Methylmalonyl-CoA <=> (S)-Methylmalonyl-CoA (R02765, EC 5.1.99.1). Catalysed by methylmalonyl-CoA/ethylmalonyl-CoA epimerase: MCEE (104519949).
3) (R)-Methylmalonyl-CoA <=> Succinyl-CoA (R00833, EC 5.4.99.2). Catalysed by methylmalonyl-CoA mutase: MMUT (104517691).

Reductive pentose phosphate cycle (Calvin cycle) (module M00165, partly present):
1) CO2 + D-Ribulose 1,5-bisphosphate => 3-Phospho-D-glycerate. Reaction R00024.
2) 3-Phospho-D-glycerate <=> 3-Phospho-D-glyceroyl phosphate. Reaction R01512 (PGK1), as in step 7 of module M00001.
3) 3-Phospho-D-glyceroyl phosphate <=> D-Glyceraldehyde 3-phosphate. Reaction R01061 (GAPDH), as in step 6 of module M00001.
4) D-Glyceraldehyde 3-phosphate <=> Glycerone phosphate. Reaction R01015 (TPI1), as in step 5 of module M00001.
5) D-Glyceraldehyde 3-phosphate + Glycerone phosphate <=> D-Fructose 1,6-bisphosphate. Reaction R01068 (104518854, 104532903), as in step 4 of module M00001.
6) D-Fructose 1,6-bisphosphate => D-Fructose 6-phosphate. D-Fructose 1,6-bisphosphate + H2O <=> D-Fructose 6-phosphate + Orthophosphate (R00762, EC 3.1.3.11). Catalysed by fructose-1,6-bisphosphatase I: 104518618, 104519224.
7) D-Fructose 6-phosphate + D-Glyceraldehyde 3-phosphate <=> D-Erythrose 4-phosphate + D-Xylulose 5-phosphate. Reaction R01067 (TKT), as in step 8 of module M00004.
8) D-Erythrose 4-phosphate + Glycerone phosphate => Sedoheptulose 1,7-bisphosphate. Sedoheptulose 1,7-bisphosphate <=> Glycerone phosphate + D-Erythrose 4-phosphate (R01829, EC 4.1.2.13). Catalysed by fructose-bisphosphate aldolase, class I: 104518854, 104532903.
9) From the product of step 7: D-Erythrose 4-phosphate + D-Fructose 6-phosphate <=> Sedoheptulose 7-phosphate + D-Glyceraldehyde 3-phosphate. Reaction R08575 (TALDO1), as in step 7 of module M00004.
10) From the product of step 8: Sedoheptulose 1,7-bisphosphate => Sedoheptulose 7-phosphate. Reaction R01845.
11) Sedoheptulose 7-phosphate + D-Glyceraldehyde 3-phosphate <=> D-Ribose 5-phosphate + D-Xylulose 5-phosphate. Reaction R01641 (TKT), as in step 6 of module M00004.
12) D-Ribose 5-phosphate <=> D-Ribulose 5-phosphate. Reaction R01056 (RPIA), as in step 5 of module M00004.
13) From the product of step 11: D-Xylulose 5-phosphate <=> D-Ribulose 5-phosphate. Reaction R01529 (RPE), as in step 4 of module M00004.
14) D-Ribulose 5-phosphate => D-Ribulose 1,5-bisphosphate. Reaction R01523.

Citrate cycle (TCA cycle, Krebs cycle) (module M00009, partly present):
1) Acetyl-CoA + Oxaloacetate <=> Citrate. Reaction R00351.
2) Citrate => Isocitrate. Citrate <=> cis-Aconitate + H2O (R01325, EC 4.2.1.3). Catalysed by aconitate hydratase: ACO2 (104522712), ACO1 (104527572). Then: Isocitrate <=> cis-Aconitate + H2O (R01900, EC 4.2.1.3). Catalysed by aconitate hydratase: ACO2, ACO1. Alternatively: Citrate <=> Isocitrate (R01324, EC 4.2.1.3). Catalysed by aconitate hydratase: ACO2, ACO1.
3) Isocitrate => 2-Oxoglutarate. Isocitrate + NADP+ <=> Oxalosuccinate + NADPH + H+ (R01899, EC 1.1.1.42). Catalysed by isocitrate dehydrogenase: IDH1 (104525522). Then: Oxalosuccinate <=> 2-Oxoglutarate + CO2 (R00268, EC 1.1.1.42). Catalysed by isocitrate dehydrogenase: IDH1. Alternatively: Isocitrate + NADP+ <=> 2-Oxoglutarate + CO2 + NADPH + H+ (R00267, EC 1.1.1.42). Catalysed by isocitrate dehydrogenase: IDH1. Alternatively: Isocitrate + NAD+ <=> 2-Oxoglutarate + CO2 + NADH + H+ (R00709, EC 1.1.1.41). Catalysed by isocitrate dehydrogenase (NAD+): IDH3A (104518445).
4) 2-Oxoglutarate + Enzyme N6-(lipoyl)lysine => [Dihydrolipoyllysine-residue succinyltransferase] S-succinyldihydrolipoyllysine. Reaction R00621 (OGDHL), as in step 1 of module M00011. Then: Reaction R03316 (OGDHL), as in step 1 of module M00011. Alternatively: Reaction R01700 (OGDHL), as in step 1 of module M00011.
5) [Dihydrolipoyllysine-residue succinyltransferase] S-succinyldihydrolipoyllysine => Succinyl-CoA + Enzyme N6-(dihydrolipoyl)lysine. Reaction R02570 (DLST), as in step 2 of module M00011.
6) Enzyme N6-(dihydrolipoyl)lysine => Enzyme N6-(lipoyl)lysine. Reaction R07618 (DLD), as in step 3 of module M00011.
7) Succinyl-CoA <=> Succinate. Reaction R00432 (SUCLG1, SUCLG2, SUCLA2), as in step 4 of module M00011. Alternatively: Reaction R00727 (SUCLG1, SUCLG2, SUCLA2), as in step 4 of module M00011.
8) Succinate <=> Fumarate. Reaction R02164 (SDHA, SDHB, SDHC, SDHD), as in step 5 of module M00011.
9) Fumarate <=> (S)-Malate. Reaction R01082 (FH), as in step 6 of module M00011.
10) (S)-Malate <=> Oxaloacetate. Reaction R00342 (MDH1, MDH2), as in step 7 of module M00011.

Photorespiration (module M00532, partly present):
1) D-Ribulose 1,5-bisphosphate => 2-Phosphoglycolate + 3-Phospho-D-glycerate. Reaction R03140.
2) 2-Phosphoglycolate => Glycolate. Reaction R01334.
3) Glycolate + Oxygen <=> Glyoxylate + Hydrogen peroxide (R00475, EC 1.1.3.15). Catalysed by (S)-2-hydroxy-acid oxidase: HAO1 (104517647), HAO2 (104521529).
4) Hydrogen peroxide => Oxygen. 2 Hydrogen peroxide <=> Oxygen + 2 H2O (R00009, EC 1.11.1.6). Catalysed by catalase: CAT (104525750).
5) From the product of step 3: Glyoxylate + L-Glutamate => 2-Oxoglutarate + Glycine. Glycine + 2-Oxoglutarate <=> Glyoxylate + L-Glutamate (R00372, EC 2.6.1.44). Catalysed by alanine-glyoxylate transaminase / (R)-3-amino-2-methylpropionate-pyruvate transaminase: AGXT2 (104517867); alanine-glyoxylate transaminase / serine-glyoxylate transaminase / serine-pyruvate transaminase: AGXT (104530752).
  Alternative to step 5: Glyoxylate => Glycine. L-Alanine + Glyoxylate <=> Pyruvate + Glycine (R00369, EC 2.6.1.44). Catalysed by alanine-glyoxylate transaminase / (R)-3-amino-2-methylpropionate-pyruvate transaminase: AGXT2; alanine-glyoxylate transaminase / serine-glyoxylate transaminase / serine-pyruvate transaminase: AGXT.
6) Glycine => L-Serine. 5,10-Methylenetetrahydrofolate + Glycine + H2O <=> Tetrahydrofolate + L-Serine (R00945, EC 2.1.2.1). Catalysed by glycine hydroxymethyltransferase: SHMT1 (104521283), 104523857.
7) L-Serine + Glyoxylate <=> Hydroxypyruvate + Glycine (R00588, EC 2.6.1.45). Catalysed by alanine-glyoxylate transaminase / serine-glyoxylate transaminase / serine-pyruvate transaminase: AGXT.
8) Hydroxypyruvate => D-Glycerate. Reaction R01388 or R01392.
9) D-Glycerate => 3-Phospho-D-glycerate. Reaction R01514.
10) From the product of step 7: Glycine => Ammonia. Glycine + Tetrahydrofolate + NAD+ <=> 5,10-Methylenetetrahydrofolate + Ammonia + CO2 + NADH + H+ (R01221, EC 1.4.1.27). Catalysed by glycine cleavage system P protein (glycine dehydrogenase): GLDC (104527021); dihydrolipoyl dehydrogenase: DLD; glycine cleavage system H protein: GCSH (104522746).

Malonate semialdehyde pathway, propanoyl-CoA => acetyl-CoA (module M00013, partly present):
1) Propanoyl-CoA => Propenoyl-CoA. Electron-transferring flavoprotein + Propanoyl-CoA <=> Reduced electron-transferring flavoprotein + Propenoyl-CoA (R04432, EC 1.3.8.1). Catalysed by butyryl-CoA dehydrogenase: ACADS (104532123). Alternatively: Propanoyl-CoA + Oxygen <=> Propenoyl-CoA + Hydrogen peroxide (R12356, EC 1.3.3.6). Catalysed by acyl-CoA oxidase: ACOX1 (104527069), ACOX3 (104532136).
2) Propenoyl-CoA => 3-Hydroxypropionyl-CoA. 3-Hydroxypropionyl-CoA <=> Propenoyl-CoA + H2O (R03045, EC 4.2.1.17). Catalysed by enoyl-CoA hydratase: ECHS1 (104524847).
3) 3-Hydroxypropionyl-CoA => 3-Hydroxypropanoate. 3-Hydroxypropanoate + CoA <=> 3-Hydroxypropionyl-CoA + H2O (R03158, EC 3.1.2.4). Catalysed by 3-hydroxyisobutyryl-CoA hydrolase: HIBCH (104530626).
4) 3-Hydroxypropanoate => 3-Oxopropanoate. Reaction R01608.
5) 3-Oxopropanoate => Acetyl-CoA. 3-Oxopropanoate + CoA + NAD+ <=> Acetyl-CoA + CO2 + NADH + H+ (R00705, EC 1.2.1.18, 1.2.1.27). Catalysed by malonate-semialdehyde dehydrogenase (acetylating) / methylmalonate-semialdehyde dehydrogenase: ALDH6A1 (104519698). Alternatively: 3-Oxopropanoate + CoA + NADP+ <=> Acetyl-CoA + CO2 + NADPH + H+ (R00706, EC 1.2.1.18). Catalysed by malonate-semialdehyde dehydrogenase (acetylating) / methylmalonate-semialdehyde dehydrogenase: ALDH6A1.

Glycine cleavage system (module M00621, partly present):
1) Glycine + Lipoylprotein <=> [Protein]-S8-aminomethyldihydrolipoyllysine + CO2 (R03425, EC 1.4.4.2). Catalysed by glycine cleavage system P protein (glycine dehydrogenase): GLDC.
2) [Protein]-S8-aminomethyldihydrolipoyllysine + Tetrahydrofolate => Dihydrolipoylprotein + 5,10-Methylenetetrahydrofolate + Ammonia. Reaction R04125.
3) Dihydrolipoylprotein => Lipoylprotein. Dihydrolipoylprotein + NAD+ <=> Lipoylprotein + NADH + H+ (R03815, EC 1.8.1.4). Catalysed by dihydrolipoyl dehydrogenase: DLD.
4) From the substrate of step 2: Glycine + Tetrahydrofolate => Ammonia + 5,10-Methylenetetrahydrofolate. Reaction R01221 (GLDC, DLD, GCSH), as in step 10 of module M00532.

Serine biosynthesis, glycerate-3P => serine (module M00020, partly present):
1) 3-Phospho-D-glycerate => 3-Phosphonooxypyruvate. Reaction R01513.
2) 3-Phosphonooxypyruvate => O-Phospho-L-serine. O-Phospho-L-serine + 2-Oxoglutarate <=> 3-Phosphonooxypyruvate + L-Glutamate (R04173, EC 2.6.1.52). Catalysed by phosphoserine aminotransferase: PSAT1 (104526970).
3) O-Phospho-L-serine => L-Serine. O-Phospho-L-serine + H2O <=> L-Serine + Orthophosphate (R00582, EC 3.1.3.3). Catalysed by phosphoserine phosphatase: PSPH (104519736).

Further reactions:
  Crotonoyl-CoA <=> (S)-3-Hydroxybutanoyl-CoA. (S)-3-Hydroxybutanoyl-CoA <=> Crotonoyl-CoA + H2O (R03026, EC 4.2.1.17). Catalysed by enoyl-CoA hydratase: ECHS1.
  Acetoacetyl-CoA <=> Acetyl-CoA. 2 Acetyl-CoA <=> CoA + Acetoacetyl-CoA (R00238, EC 2.3.1.9). Catalysed by acetyl-CoA C-acetyltransferase: ACAT1 (104518520).
  (2S)-Ethylmalonyl-CoA <=> (2R)-Ethylmalonyl-CoA (R09979, EC 5.1.99.1). Catalysed by methylmalonyl-CoA/ethylmalonyl-CoA epimerase: MCEE.
  D-Glycerate => 2-Phospho-D-glycerate. D-Glycerate + ATP <=> 2-Phospho-D-glycerate + ADP (R08572, EC 2.7.1.165). Catalysed by glycerate 2-kinase: GLYCTK (104522698).
  Oxaloacetate <=> L-Aspartate. L-Aspartate + 2-Oxoglutarate <=> Oxaloacetate + L-Glutamate (R00355, EC 2.6.1.1). Catalysed by aspartate aminotransferase, cytoplasmic: GOT1 (104529415); aspartate aminotransferase, mitochondrial: GOT2 (104523420).
  Pyruvate <=> L-Alanine. L-Alanine + 2-Oxoglutarate <=> Pyruvate + L-Glutamate (R00258, EC 2.6.1.2). Catalysed by alanine transaminase: GPT2 (104524765).
  Acetate => Acetyl-CoA. ATP + Acetate + CoA <=> AMP + Diphosphate + Acetyl-CoA (R00235, EC 6.2.1.1). Catalysed by acetyl-CoA synthetase: ACSS2 (104525884), ACSS1 (104527313), 104528713.
  (S)-Malate <=> Pyruvate + CO2. (S)-Malate + NADP+ <=> Pyruvate + CO2 + NADPH + H+ (R00216, EC 1.1.1.40). Catalysed by malate dehydrogenase (oxaloacetate-decarboxylating)(NADP+): ME3 (104520801), 104527127.
  2-Oxoglutarate <=> L-Glutamate. L-Glutamate + NADP+ + H2O <=> 2-Oxoglutarate + Ammonia + NADPH + H+ (R00248, EC 1.4.1.3). Catalysed by glutamate dehydrogenase (NAD(P)+): 104524480, GLUD1 (104528402).
  Pyruvate => Acetyl-CoA. Pyruvate + CoA + NAD+ <=> Acetyl-CoA + CO2 + NADH + H+ (R00209, EC 1.2.1.104). Catalysed by pyruvate dehydrogenase E1 component subunit alpha: PDHA1 (104524327); pyruvate dehydrogenase E1 component subunit beta: PDHB (104529913); dihydrolipoyl dehydrogenase: DLD; pyruvate dehydrogenase E2 component (dihydrolipoyllysine-residue acetyltransferase): DLAT (104518452).
  Butanoyl-CoA => Crotonoyl-CoA. Butanoyl-CoA + FAD <=> FADH2 + Crotonoyl-CoA (R01175, EC 1.3.3.6, 1.3.8.1). Catalysed by acyl-CoA oxidase: ACOX1, ACOX3; butyryl-CoA dehydrogenase: ACADS.
  2-Oxoglutarate => Succinyl-CoA. 2-Oxoglutarate + CoA + NAD+ <=> Succinyl-CoA + CO2 + NADH + H+ (R08549, EC 1.2.1.105). Catalysed by 2-oxoglutarate dehydrogenase E1 component: OGDHL; dihydrolipoyl dehydrogenase: DLD; 2-oxoglutarate dehydrogenase E2 component (dihydrolipoamide succinyltransferase): DLST.
  alpha-D-Glucose 6-phosphate <=> beta-D-Fructose 6-phosphate (R02740, EC 5.3.1.9). Catalysed by glucose-6-phosphate isomerase: GPI.
  L-Serine => Ammonia + Pyruvate. L-Serine <=> Pyruvate + Ammonia (R00220, EC 4.3.1.19). Catalysed by threonine dehydratase: 104523337.
  Ammonia => Carbamoyl phosphate. 2 ATP + Ammonia + CO2 + H2O <=> 2 ADP + Orthophosphate + Carbamoyl phosphate (R00149, EC 6.3.4.16). Catalysed by carbamoyl-phosphate synthase (ammonia): CPS1 (104531757).
  D-Gluconic acid => 6-Phospho-D-gluconate. ATP + D-Gluconic acid <=> ADP + 6-Phospho-D-gluconate (R01737, EC 2.7.1.12). Catalysed by gluconokinase: IDNK (104528715).
  Formaldehyde => Formate. S-Formylglutathione + H2O <=> Formate + Glutathione (R00527, EC 3.1.2.12). Catalysed by S-formylglutathione hydrolase: ESD (104523236).
  Formaldehyde => Formate. S-(Hydroxymethyl)glutathione + NAD+ <=> S-Formylglutathione + NADH + H+ (R06983, EC 1.1.1.284). Catalysed by S-(hydroxymethyl)glutathione dehydrogenase / alcohol dehydrogenase: ADH5 (104518643).
  D-Glucono-1,5-lactone => D-Gluconic acid. D-Glucono-1,5-lactone + H2O <=> D-Gluconic acid (R01519, EC 3.1.1.17). Catalysed by gluconolactonase: 104523587, 104523589.

Modules complete in this genome:
  Citrate cycle, second carbon oxidation, 2-oxoglutarate => oxaloacetate (M00011)
  Glycolysis, core module involving three-carbon compounds (M00002)
  Pentose phosphate pathway (Pentose phosphate cycle) (M00004)
  Pentose phosphate pathway, oxidative phase, glucose-6P => ribulose-5P (M00006)
  Glycolysis (Embden-Meyerhof pathway), glucose => pyruvate (M00001)
  Pentose phosphate pathway, non-oxidative phase, fructose-6P => ribose-5P (M00007)
  Propanoyl-CoA metabolism, propanoyl-CoA => succinyl-CoA (M00741)
  Pyruvate oxidation, pyruvate => acetyl-CoA (M00307)
